SRR9274575.asm1 (Gibbons-Lab/2021_microbiome_course_data): Polyprenyl Metabolism
Organism: an organism or community that the file does not name
8 reactions and 3 genes.
The model file names no subsystems; reactions are grouped by the subsystem or pathway that their identifiers have in BiGG, VMH, KEGG or MetaCyc, so a group may be only a fragment of its pathway.

1. HMEDS
   2-C-methyl-D-erythritol 2,4-cyclodiphosphate + 2 Reduced ferredoxin -> 2 Oxidized ferredoxin + H2O + Hmbpp c  (cytosol)
   Genes: k141_14_54

2. HMEDR
   2 H+ + Hmbpp c + NADH -> H2O + Isopentenyl diphosphate + NAD+  (cytosol)
   Genes: k141_5_63

3. DCPDPS
   Farnesyl diphosphate + 7 Isopentenyl diphosphate -> (E,E,E,E,E,E,E,Z,Z) Decaprenyl diphosphate + 7 Diphosphate  (cytosol)

4. UDPDPS2
   (E,E,E,E,E,E,E,Z,Z) Decaprenyl diphosphate + Isopentenyl diphosphate + H+ -> Diphosphate + Undecaprenyl diphosphate  (cytosol)
   Genes: k141_14_57

5. Decaprenyl synthase, EC 2.5.1.91
   Farnesyl diphosphate + 7 Isopentenyl diphosphate -> All trans Decaprenyl diphosphate + 7 Diphosphate  (cytosol)
   Genes: k141_14_57

6. Undecaprenyl-diphosphate synthase
   All trans Decaprenyl diphosphate + Isopentenyl diphosphate + H+ -> Diphosphate + Undecaprenyl diphosphate  (cytosol)
   Genes: k141_14_57

7. IPDPUDCT
   Geranylgeranyl diphosphate + 7 Isopentenyl diphosphate + H+ -> 7 Diphosphate + Undecaprenyl diphosphate  (cytosol)
   Genes: k141_14_57

8. 2C-methyl-D-erythritol 2,4 cyclodiphosphate dehydratase
   2-C-methyl-D-erythritol 2,4-cyclodiphosphate + H+ -> 1-hydroxy-2-methyl-2-(E)-butenyl 4-diphosphate + H2O  (cytosol)
   Genes: k141_14_54